Carter_MODEL (jplfaria/play): Tryptophan metabolism
Organism: an organism or community that the file does not name
10 reactions.
The model file names no subsystems; reactions are grouped by the subsystem or pathway that their identifiers have in BiGG, VMH, KEGG or MetaCyc, so a group may be only a fragment of its pathway.

- L-Tryptophan + O2 ⇌ Indole-3-acetamide + CO2 + H2O in the c. L-Tryptophan:oxygen 2-oxidoreductase(decarboxylating), no gene assigned.
- L-Tryptophan + O2 ⇌ N-Formylkynurenine in the c. L-tryptophan:oxygen 2,3-oxidoreductase (decyclizing), no gene assigned.
- N-Formylkynurenine + H2O ⇌ Formate + L-Kynurenine in the c. N-Formyl-L-kynurenine amidohydrolase, no gene assigned.
- Formylanthranilate + H2O ⇌ Formate + Anthranilate in the c. N-Formylanthranilate amidohydrolase, no gene assigned.
- L-Kynurenine + H2O ⇌ Anthranilate + L-Alanine in the c. L-Kynurenine hydrolase, no gene assigned.
- Anthranilate + FADH2 + O2 ⇌ 3-Hydroxyanthranilate + FAD + H2O in the c. anthranilate 3-hydroxylase, no gene assigned.
- 4 o-Aminophenol + 3 O2 ⇌ 2 Isophenoxazine + 6 H2O in the c. 2-Aminophenol:oxygen oxidoreductase, no gene assigned.
- 5-(3'-Carboxy-3'-oxopropenyl)-4,6-dihydroxypicolinate + NADPH + H+ ⇌ 5-(3'-Carboxy-3'-oxopropyl)-4,6-dihydroxypicolinate + NADP in the c. rxn03361, no gene assigned.
- o-Aminomuconate + H2O ⇌ 4-Oxalocrotonate + NH3 in the c. rxn02743, no gene assigned.
- 5-Hydroxyindoleacetate ⇌ 5-Hydroxyindoleacetylglycine in the c. rxn03357, no gene assigned.